bin12.mdl (vicru93/Community-scale-metabolic-modelling-in-AD): Tryptophan metabolism
Organism: an organism or community that the file does not name
5 reactions and 3 genes.
The model file names no subsystems; reactions are grouped by the subsystem or pathway that their identifiers have in BiGG, VMH, KEGG or MetaCyc, so a group may be only a fragment of its pathway.

1. 5-Hydroxykynurenamine decarboxy-lyase (rxn03360_c0), EC 4.1.1.28
   CO2 + 5-Hydroxykynurenamine ⇌ H+ + 5-Hydroxykynurenine  (cytosol)
   Genes: bin12.fa_assembly.RAST.CDS.1408

2. L-Tryptophan decarboxy-lyase (rxn00484_c0), EC 4.1.1.28, 4.1.1.105
   L-Tryptophan + H+ → CO2 + Tryptamine  (cytosol)
   Genes: bin12.fa_assembly.RAST.CDS.1408

3. L-tryptophan indole-lyase (deaminating; pyruvate-forming) (rxn00473_c0), EC 4.1.99.1
   H2O + L-Tryptophan → NH3 + Pyruvate + indol  (cytosol)
   Genes: bin12.fa_assembly.RAST.CDS.1695_mRNA and bin12.fa_assembly.RAST.CDS.1695

4. 5-Hydroxy-L-tryptophan decarboxy-lyase (rxn01948_c0), EC 4.1.1.28
   H+ + 5-Hydroxy-L-tryptophan → CO2 + Serotonin  (cytosol)
   Genes: bin12.fa_assembly.RAST.CDS.1408

5. rxn02989 (rxn02989_c0)
   2-Amino-3-carboxymuconate semialdehyde → H2O + Quinolinate  (cytosol)